One subsystem of ModelinRefCondition_fadh2_c (bgoli/cbmpy-dev), a genome-scale metabolic model of an organism or community that the file does not name: 3 reactions.
The model file names no subsystems; reactions are grouped by the subsystem or pathway that their identifiers have in BiGG, VMH, KEGG or MetaCyc, so a group may be only a fragment of its pathway.

1. acid phosphatase (FMN), EC 3.1.3.102, 3.1.3.2
   H2O + FMN => Phosphate + Riboflavin  (cytosol)

2. GTP cyclohydrolase II
   3 H2O + GTP => 2 H+ + Diphosphate + Formate + 2,5-Diamino-6-hydroxy-4-(5'-phosphoribosylamino)-pyrimidine  (cytosol)

3. diaminohydroxyphosphoribosylaminopyrimidine deaminase
   H+ + H2O + 2,5-Diamino-6-hydroxy-4-(5'-phosphoribosylamino)-pyrimidine => Ammonium + 5-Amino-6-(5'-phosphoribosylamino)uracil  (cytosol)

Subsystem: Riboflavin metabolism